1316413.3 (emmamglass/Bacterial_Pathogens_GENRE_Database): Ubiquinone and other terpenoid-quinone biosynthesis
Organism: Streptococcus salivarius
8 reactions and 9 genes.
The model file names no subsystems; reactions are grouped by the subsystem or pathway that their identifiers have in BiGG, VMH, KEGG or MetaCyc, so a group may be only a fragment of its pathway.
Gene identifiers with a prefix, such as nbv:T478_0471, appear to be sequence matches in KEGG and can belong to other species.

1. Tyrosine Transaminase, EC 2.6.1.1, 2.6.1.5, 2.6.1.57
   L-Tyrosine + 2-Oxoglutarate <-> p-hydroxyphenylpyruvate + L-Glutamate  (cytosol)
   Genes: nbv:T478_0471 or mdv:C5Q96_00430 or ssah:HSISS4_00735

2. R08774, EC 2.1.1.201
   2-Polyprenyl-6-methoxy-1,4-benzoquinone + S-Adenosyl-L-methionine <-> 2-Polyprenyl-3-methyl-6-methoxy-1,4-benzoquinone + S-Adenosyl-homocysteine + H+  (cytosol)
   Genes: mpg:Theba_0630 or mara:D0851_03065

3. S-Adenosyl-L-Methione:Demethylmenaquinone Methyltransferase, EC 2.1.1.163
   2dmmq7 + S-Adenosyl-L-methionine <-> S-Adenosyl-homocysteine + H+ + mql7  (cytosol)
   Genes: mpg:Theba_0630 or mara:D0851_03065

4. S-adenosyl-L-methione:demethylmenaquinol methyltransferase, EC 2.1.1.163
   Demethylmenaquinol + S-Adenosyl-L-methionine <-> S-Adenosyl-homocysteine + H+ + Menaquinol  (cytosol)
   Genes: mpg:Theba_0630 or mara:D0851_03065

5. Nadh:Menaquinone Oxidoreductase, EC 1.6.5.2
   mql7 + NADH + H+ <-> Menaquinol + NAD  (cytosol)
   Genes: bcz:BCE33L3128 or ssah:HSISS4_01708 or ssah:HSISS4_01019 or ssr:SALIVB_1940

6. rxn03397_c, EC 2.1.1.201
   2-Octaprenyl-6-methoxy-1,4-benzoquinone + S-Adenosyl-L-methionine -> 2-Octaprenyl-3-methyl-6-methoxy-1,4-benzoquinone + S-Adenosyl-homocysteine + H+  (cytosol)
   Genes: mpg:Theba_0630 or mara:D0851_03065

7. rxn04674, EC 2.1.1.163
   Demethylphylloquinone + S-Adenosyl-L-methionine -> S-Adenosyl-homocysteine + H+ + Vitamin K1  (cytosol)
   Genes: mpg:Theba_0630 or mara:D0851_03065

8. Nadh:Phylloquinone Oxidoreductase, EC 1.6.5.2
   Vitamin K1 + AH2 <-> Phytonadiol + A  (cytosol)
   Genes: bcz:BCE33L3128 or ssah:HSISS4_01708 or ssah:HSISS4_01019 or ssr:SALIVB_1940